Path2Models BMID000000142470: Carbon fixation pathways in prokaryotes
Organism: Oscillatoria nigro-viridis PCC 7112
19 reactions and 30 genes.
The model assigns no subsystems; reactions are grouped by the KEGG pathway of their KEGG reaction, so a group may be only a fragment of its pathway. Arrows are two-way because the pipeline did not curate directions.

reaction | equation | compartment | EC | gene rule | PMID
MNXR4958_i: Succinate:CoA ligase (ADP-forming) | ADP + phosphate + succinyl-CoA(5-) <=> CoA + succinate(2-) + ATP | intracellular | 6.2.1.4, 6.2.1.5 | Osc7112_3679 or Osc7112_3680 | -
MNXR55430_i: Succinate:(acceptor) oxidoreductase | H(+) + succinate(2-) + FAD <=> H(+) + FADH2 + fumarate(2-) | intracellular | 1.3.5.1, 1.3.99.1 | Osc7112_0753 or Osc7112_3332 | -
MNXR14596_i: succinyl-CoA:malate CoA-transferase | succinyl-CoA(5-) + (S)-malate <=> (S)-malyl-CoA + succinate(2-) | intracellular | 2.8.3.- | Osc7112_3679 or Osc7112_3680 | -
MNXR30609_i: isocitrate hydro-lyase (cis-aconitate-forming) | H2O + cis-aconitate(3-) <=> isocitrate(3-) | intracellular | 4.2.1.3 | Osc7112_4591 | -
MNXR31729_i: Isocitrate:NADP+ oxidoreductase (decarboxylating) | CO(2) + 2-oxoglutarate + NADPH <=> NADP(+) + isocitrate(3-) | intracellular | 1.1.1.42 | Osc7112_4387 | -
MNXR3642_i: 5,10-methylenetetrahydrofolate:NADP+ oxidoreductase | (6R)-5,10-methylenetetrahydrofolate + NADP(+) <=> (6R)-5,10-methenyltetrahydrofolate + NADPH | intracellular | 1.5.1.5 | Osc7112_5298 | -
MNXR3641_i: 5,10-Methenyltetrahydrofolate 5-hydrolase (decyclizing) | H2O + (6R)-5,10-methenyltetrahydrofolate <=> H(+) + 10-formyltetrahydrofolate(2-) | intracellular | 3.5.4.9, 6.3.4.3 | Osc7112_5298 | -
MNXR2319_i: Formate:tetrahydrofolate ligase (ADP-forming) | ATP + formate + (6S)-5,6,7,8-tetrahydrofolate <=> 10-formyltetrahydrofolate(2-) + ADP + phosphate | intracellular | 3.5.4.9, 6.3.4.3 | Osc7112_4546 or Osc7112_4703 | -
MNXR443_i: citrate hydro-lyase (cis-aconitate-forming) | H2O + cis-aconitate(3-) <=> citrate | intracellular | 4.2.1.3, 4.2.1.4 | Osc7112_4591 | -
MNXR389_i: acetyl-CoA:oxaloacetate C-acetyltransferase [(pro-S)-carboxymethyl-forming, ADP-phosphorylating] | CoA + citrate + ATP <=> acetyl-CoA(4-) + oxaloacetate + ADP + phosphate | intracellular | 2.3.3.8, 4.1.3.6 | Osc7112_2264 | -
MNXR453_i: Acetate:CoA ligase (AMP-forming) | diphosphate(3-) + AMP + acetyl-CoA(4-) <=> CoA + acetate + ATP | intracellular | 6.2.1.1 | Osc7112_1642 | -
MNXR390_i: ATP:acetate phosphotransferase | acetyl phosphate(2-) + ADP <=> acetate + ATP | intracellular | 2.7.2.1, 2.7.2.15 | Osc7112_5078 | -
MNXR358_i: Acetyl-CoA:carbon-dioxide ligase (ADP-forming) | H(+) + malonyl-CoA(5-) + ADP + phosphate <=> acetyl-CoA(4-) + ATP + bicarbonate | intracellular | 6.4.1.2 | Osc7112_0946 or Osc7112_1364 or Osc7112_3323 or Osc7112_4838 | -
MNXR56605_i: pyruvate:ferredoxin 2-oxidoreductase (CoA-acetylating) | H(+) + CO(2) + reduced ferredoxin + acetyl-CoA(4-) <=> CoA + oxidized ferredoxin + pyruvate | intracellular | 1.2.7.-, 1.2.7.1 | Osc7112_1793 or Osc7112_5125 or Osc7112_5387 or Osc7112_6078 or Osc7112_6179 or Osc7112_1447 | -
MNXR3972_i: 2-oxoglutarate:ferredoxin oxidoreductase (decarboxylating) | 2 H(+) + CO(2) + 2 reduced ferredoxin + succinyl-CoA(5-) <=> CoA + 2 oxidized ferredoxin + 2-oxoglutarate | intracellular | 1.2.7.3 | Osc7112_6179 | -
MNXR4414_i: ATP:pyruvate,water phosphotransferase | H2O + pyruvate + ATP <=> 2 H(+) + AMP + phosphoenolpyruvate + phosphate | intracellular | 2.7.9.2 | Osc7112_0363 or Osc7112_2488 or Osc7112_4473 or Osc7112_5653 or Osc7112_3931 | -
MNXR4381_i: phosphate:oxaloacetate carboxy-lyase (adding phosphate;phosphoenolpyruvate-forming) | H(+) + oxaloacetate + phosphate <=> CO(2) + H2O + phosphoenolpyruvate | intracellular | 4.1.1.31 | Osc7112_0330 | -
MNXR3464_i: (S)-malate:NAD+ oxidoreductase | H(+) + NADH(2-) + oxaloacetate <=> NAD(+) + (S)-malate | intracellular | 1.1.1.299, 1.1.1.37, 1.1.1.38 | Osc7112_4586 | -
MNXR3644_i: 5-methyltetrahydrofolate:NAD+ oxidoreductase | H(+) + NADH(2-) + (6R)-5,10-methylenetetrahydrofolate <=> 5-methyltetrahydrofolate(2-) + NAD(+) | intracellular | 1.5.1.20 | Osc7112_3663 | -